Galactose metabolism in Escherichia coli KTE150
Subsystem of AGORA2 Escherichia coli KTE150, a genome-scale metabolic model of Escherichia coli KTE150, version 2.01. It holds 15 reactions and 25 genes.

1. galactose-6-phosphate isomerase, EC 5.3.1.26
   6-Phospho-D-galactose <-> D-Tagatose 6-phosphate  (cytosol)
   Genes: WP_000151734.1 or WK9_RS22385

2. Galactitol-1-phosphate dehydrogenase, EC 1.1.1.251
   Galactitol 1-phosphate + NAD+ <-> H+ + NADH + D-Tagatose 6-phosphate  (cytosol)
   Genes: (WP_000844234.1 or WK9_RS12120) or (WK9_RS12120 or WP_000844234.1)

3. galactonate dehydratase, EC 4.2.1.6
   D-Galactonate -> 2-Dehydro-3-deoxy-D-galactonate + H2O  (cytosol)
   Genes: WK9_RS04060 or WK9_RS04060

4. 2-dehydro-3-deoxygalactonokinase, EC 2.7.1.58
   2-Dehydro-3-deoxy-D-galactonate + ATP -> 2-Dehydro-3-deoxy-D-galactonate 6-phosphate + ADP + H+  (cytosol)
   Genes: WP_001525972.1 or WK9_RS03300 or WK9_RS04050

5. 2-dehydro-3-deoxy-6-phosphogalactonate aldolase, EC 4.1.2.21
   2-Dehydro-3-deoxy-D-galactonate 6-phosphate <-> Glyceraldehyde 3-phosphate + Pyruvate  (cytosol)
   Genes: (WK9_RS03305 or WK9_RS04055) or WK9_RS07320

6. Tagatose-bisphosphate aldolase, EC 4.1.2.40
   D-Tagatose 1,6-biphosphate <-> Dihydroxyacetone phosphate + Glyceraldehyde 3-phosphate  (cytosol)
   Genes: WK9_RS06960

7. galactitol-1-phosphate:NAD+ oxidoreductase
   Galactitol 1-phosphate + NAD+ <-> L-Tagatose 6-phosphate + NADH  (cytosol)
   Genes: WP_000844234.1 or WK9_RS12120

8. 3-Ketolactose galactohydrolase
   3-Ketolactose + H2O <-> 3-Keto-beta-D-galactose + beta D-glucose  (cytosol)
   Genes: WP_001524144.1 or WK9_RS20560

9. b-galactosidase, EC 3.2.1.23
   H2O + Lactose -> D-Galactose + D-glucose  (cytosol)
   Genes: (WP_001524144.1 or WK9_RS20560) or (WP_001524144.1 or WK9_RS20560)

10. Galactokinase, EC 2.7.1.6
   ATP + D-Galactose -> ADP + D-galactopyranose 1-phosphate + H+  (cytosol)
   Genes: WK9_RS18535 or WP_001524328.1

11. Galactose-1-Phosphate Uridylyltransferase, EC 2.7.7.10, 2.7.7.64
   D-galactopyranose 1-phosphate + H+ + UTP <-> Diphosphate + UDP-D-galactose(2-)  (cytosol)
   Genes: WK9_RS18530 or WP_000191512.1

12. UDPglucose 4-Epimerase, EC 5.1.3.2
   UDPglucose <-> UDP-D-galactose(2-)  (cytosol)
   Genes: WP_001265440.1 or WK9_RS18525

13. UDPglucose-Hexose-1-Phosphate Uridylyltransferase, EC 2.7.7.12
   D-galactopyranose 1-phosphate + UDPglucose <-> D-Glucose 1-phosphate + UDP-D-galactose(2-)  (cytosol)

14. UTP-Glucose-1-Phosphate Uridylyltransferase, EC 2.7.7.9
   D-Glucose 1-phosphate + H+ + UTP <-> Diphosphate + UDPglucose  (cytosol)
   Genes: WK9_RS12330 or WK9_RS16145 or WP_000183060.1 or WP_000718995.1

15. 1,4-Lactone hydroxyacylhydrolase
   1,4-Lactone + H2O <-> 4-Hydroxyacid + H+  (cytosol)
   Genes: WP_000635528.1